Pathway: RNA polymerase - Acinetobacter sp. AS23
KEGG pathway aasz03020
Organism: Acinetobacter sp. AS23 (Prokaryotes > Bacteria > other Gammaproteobacteria > Acinetobacter)
Genes are placed on KEGG's reference pathway by orthology. The organism may not use every step.
Only part of this genome's gene assignments is listed here.
Class: Genetic Information Processing > Transcription

Genes:
- rpoA (K6I41_02255): DNA-directed RNA polymerase subunit alpha [K03040; EC 2.7.7.6]
- rpoB (K6I41_17540): DNA-directed RNA polymerase subunit beta [K03043; EC 2.7.7.6]
- rpoC (K6I41_17535): DNA-directed RNA polymerase subunit beta' [K03046; EC 2.7.7.6]
- rpoZ (K6I41_01635): DNA-directed RNA polymerase subunit omega [K03060; EC 2.7.7.6]
